Exchange/demand reaction in Streptococcus agalactiae FSL S3 603
Subsystem of AGORA2 Streptococcus agalactiae FSL S3 603, a genome-scale metabolic model of Streptococcus agalactiae FSL S3 603, version 2.01. It holds 472 reactions and 117 genes.

1. Demand for ATP, Cytosolic (DM_atp_c_)
   ATP + Water -> ADP + proton + hydrogenphosphate  (cytosol)

2. DNA replication (dreplication)
   -> DNA replication  (cytosol)
   Genes: SAG0030_RS121360 and (SAG0030_RS120630 or WP_001152984.1) and unknown gene and SAG0030_RS116970 and (WP_000246611.1 or SAG0030_RS120840) and SAG0030_RS117230 and (SAG0030_RS112655 or WP_000734869.1) and (gyrB [WP_000134196.1] or SAG0030_RS113290 or QOR44_RS03030 [WP_001106189.1]) and (dnaA [WP_000138202.1] or SAG0030_RS113630) and SAG0030_RS119190 and SAG0030_RS122665 and SAG0030_RS118675 and unknown gene and SAG0030_RS122500 and SAG0030_RS122405 and (SAG0030_RS117805 or WP_000609586.1) and SAG0030_RS116965 and SAG0030_RS120440 and SAG0030_RS116905 and SAG0030_RS118250 and SAG0030_RS117620 and SAG0030_RS113635 and (SAG0030_RS122410 or WP_000221690.1)

3. Protein biosynthesis (pbiosynthesis)
   -> Protein biosynthesis  (cytosol)
   Genes: SAG0030_RS118855 and SAG0030_RS121240 and unknown gene and SAG0030_RS117470 and SAG0030_RS117800 and SAG0030_RS121090 and SAG0030_RS119075 and unknown gene and SAG0030_RS117430 and SAG0030_RS121060 and SAG0030_RS120085 and SAG0030_RS118045 and SAG0030_RS112875 and SAG0030_RS115405 and SAG0030_RS112870 and SAG0030_RS121950 and SAG0030_RS116280 and SAG0030_RS116490 and SAG0030_RS122860 and (WP_000163891.1 or SAG0030_RS118680) and SAG0030_RS119905 and SAG0030_RS117460 and SAG0030_RS117420 and SAG0030_RS114255 and SAG0030_RS119880 and SAG0030_RS117505 and SAG0030_RS118035 and SAG0030_RS117495 and SAG0030_RS117450 and unknown gene and SAG0030_RS117425 and SAG0030_RS117515 and SAG0030_RS117500 and SAG0030_RS117540 and SAG0030_RS122755 and SAG0030_RS119730 and SAG0030_RS122570 and unknown gene and SAG0030_RS118410 and SAG0030_RS115935 and SAG0030_RS113575 and SAG0030_RS118860 and SAG0030_RS121505 and SAG0030_RS117465 and SAG0030_RS120395 and SAG0030_RS115400 and SAG0030_RS116295 and SAG0030_RS117485 and SAG0030_RS118040 and SAG0030_RS117445 and SAG0030_RS117545 and SAG0030_RS117440 and SAG0030_RS115150 and (SAG0030_RS117490 or SAG0030_RS119270) and SAG0030_RS117810 and SAG0030_RS117480 and SAG0030_RS116155 and SAG0030_RS122175 and SAG0030_RS117520 and SAG0030_RS119850 and SAG0030_RS117455 and SAG0030_RS112645 and SAG0030_RS118865 and SAG0030_RS117510 and SAG0030_RS116610 and SAG0030_RS118890 and SAG0030_RS116605 and SAG0030_RS115865 and SAG0030_RS117435 and SAG0030_RS117555 and SAG0030_RS122765 and SAG0030_RS118400 and SAG0030_RS116660 and SAG0030_RS113735 and SAG0030_RS119845 and SAG0030_RS118870 and SAG0030_RS117475

4. RNA transcription (rtranscription)
   -> RNA transcription  (cytosol)
   Genes: unknown genes and SAG0030_RS121355 and SAG0030_RS115180 and SAG0030_RS121340 and SAG0030_RS115240 and SAG0030_RS121335 and SAG0030_RS115855 and SAG0030_RS115850 and SAG0030_RS117550 and (SAG0030_RS114600 or WP_000754611.1) and (SAG0030_RS112660 or rpoD [WP_000818341.1]) and SAG0030_RS114750

Boundary reactions, cytosol, leaves the system: 4-Hydroxy-benzyl alcohol; 5-deoxyribose; 5-Methylthio-D-ribose; Hydroquinone; Biotin; teichuronic acid (GlcA + GalNac, 45 repeating unit).

Boundary reactions, cytosol, both ways: 4,5-dihydroxy-2,3-pentanedione; Produced biomass; Peptidoglycan polymer (n-1 subunits).

Boundary reactions, extracellular space, both ways: 1-hydroxy S-ibuprofen; 1-hydroxy S-ibuprofen-glucuronide; 1-OH-midazolam-glucuronide; 1-OH-midazolam; meso-2,6-Diaminoheptanedioate; 2-hydroxy-atorvastatin-acid / ortho-hydroxy-atorvastatin acid; 2-hydroxy-atorvastatin-acyl-glucuronide; 2-hydroxy-atorvastatin-lactone / ortho-hydroxy-atorvastatin lactone; 2-hydroxy-atorvastatin-lactone-glucuronide; 2-hydroxy-S-ibuprofen; 2-hydroxy S-ibuprofen-glucuronide; 2-Hydroxycarbamazepine; 2-Hydroxy Carbamazepine Glucuronide; 2-Hydroxymetronidazole; 2-Hydroxymetronidazole Glucuronide; 3-hydroxy S-ibuprofen; 3-hydroxy S-ibuprofen-glucuronide; 3-methoxy-acetaminophen; 3-Hydroxycarbamazepine; 3-Hydroxy Carbamazepine Glucuronide; 3-Hydroxydesloratadine; 3-Hydroxydesloratadine Glucuronide; 3-Hydroxy N-Desethylamiodarone (3-Hydroxy_MDEA) (M8); 3-Hydroxy N-Desethylamiodarone Glucuronide (3-Hydroxy_MDEA_Glc) (M15); 3-Hydroxymorphinan; 3-Hydroxymorphinan O-Glucuronide; 4-Dehydroxytempol; 4-Dehydroxytempol 1-O-Glucuronide; 4-OH-midazolam-glucuronide; 4-Hydroxydiclofenac; 4-Hydroxydiclofenac Glucuronide; 4-Hydroxybenzyl Ketoprofen; 4-Hydroxybenzyl Ketoprofen Glucuronide; 4-Hydroxy Levamisole (M1); 4-Hydroxy Levamisole Glucuronide; 4-Hydroxymethamphetamine; 4-Hydroxymethamphetamine Glucuronide; 4-Hydroxypropanolol; 4-Hydroxypropranolol Glucuronide; 4-Hydroxytriazolam; 4-Hydroxy Triazolam Glucuronide; 4-Hydroxyvoriconazole; 4-Hydroxyvoriconazole Glucuronide; 4-OH-midazolam; 5-Hydroxy-Sulfapyridine; 5-Hydroxy-Sulfapyridine-O-Glucuronide; 5-hydroxy-fluvastatin; 5-hydroxy-fluvastatin-glucuronide; 6-beta-OH-gliclazide; 6-beta-OH-gliclazide-glucuronide; 6-hydroxy-fluvastatin; 6-hydroxy-fluvastatin-glucuronide; 7-Aminoclonazepam; 7-beta-OH-gliclazide; 7-beta-OH-gliclazide-glucuronide; 7-hydroxy-Efavirenz; 7-hydroxy-Efavirenz Glucuronide; 8,14-Dihydroxyefavirenz; 8,14-Dihydroxyefavirenz Glucuronide; 8-hydroxy-Efavirenz; 8-hydroxy-Efavirenz Glucuronide; chenodeoxycholate; N-Hydroxylated Phenacetin; N-Hydroxylated Phenacetin Glucuronide; R-6-Hydroxywarfarin; R-6-Hydroxywarfarin Glucuronate; R-7-Hydroxywarfarin; R-7-Hydroxy Warfarin Glucuronate; R-8-Hydroxywarfarin; R-8-Hydroxywarfarin Glucuronate; S-4-Hydroxywarfarin; S-4-Hydroxywarfarin Glucuronate; S-6-Hydroxywarfarin; S-6-Hydroxywarfarin Glucuronate; Acetate; Acetyl 4-Aminobenzoylglycine; Acetyl 4-Aminobenzoylglycine Glucuronide; Acetaldehyde; N-acetyl-D-glucosamine; acetaminophen/ paracetamol; Acetaminophen Glucuronide; Acetaminophen glucuronide; N-acetylneuraminate; (R)-Acetoin; L-alanine; L-alanyl-L-aspartate; L-alanyl-L-glutamine; L-alanyl-L-glutamate; L-alanylglycine; L-alanyl-L-histidine; L-alanyl-L-leucine; L-alanyl-L-threonine; 4-Hydroxyalprazolam; 4-Hydroxyalprazolam Glucuronide; Alpha-Hydroxyalprazolam; Alpha-Hydroxyalprazolam Glucuronide; Desmethylalfentanil (AM14); Desmethylalfentanil Glucuronide (AM14 Glucuronide); AM1c (cyclosporine); AM1c-glucuronide (cyclosporine); N-(4-Hydroxyphenyl)Propanamide (AM5); N-(4-Hydroxyphenyl)Propanamide Glucuronide (AM5 Glucuronide); Desmethylnoralfentanil (AM6); Desmethylnoralfentanil Glucuronide (AM6 Glucuronide); Amiodarone; Carboxylamiodarone (M12); Carboxylamiodarone Glucuronide (M19); Amiodarone Glucuronide (M16); 4-Aminobenzoylglycine; 4-Aminobenzoylglycine Glucuronide; Oxidation Product Of M3 M6; Amantadine M6 Glucuronide; 7-Amino Nitrozepam; L-arabinose; Arbutin; L-arginine; Arsenobetaine; L-asparagine; L-aspartate; atorvastatin-acid; atorvastatin-acyl-glucuronide / G2; atorvastatin-ether-glucuronide -G1; atorvastatin-lactone; atorvastatin-lactone-ether-glucuronide / G3; (Bis-(P-Hydroxyphenyl)-Pyridyl-2-Methane; Bis-(P-Hydroxy-Phenyl)-Pyridyl-2-Methane Glucuronide; BILR 355; BILR M10; BILR M12; BILR M14; BILR M15; BILR M16; BILR M7; Bosentan; Bosentan Glucuronide; Biotin; benzoate; Benzoic Acid Glucuronide; calcium(2+); S-carboxy ibuprofen; S-carboxy ibuprofen glucuronide; Carbamazepine; Carbamazepine Glucuronide; Cadmium; CD6168; CD6168 Glucuronide; cellobiose; L-cysteinylglycine; Chloramphenicol; Chloramphenicol 3-Glucuronide.

Boundary reactions, extracellular space, both ways: Choline; Cholate; Choline sulfate; Citrate; Chloride; Celecoxib; Carboxycelecoxib; Carboxycelecoxib Glucuronide; Celecoxib Glucuronide; Clopidogrel Carboxylic Acid; Clopidogrel Acyl-Beta-D-Glucuronide; Carbon dioxide; Co2+; L-Carnitine; cerivastatin-M1; cerivastatin-M23; crotonobetaine; Cu2+; cerivastatin-M1-glucuronide; cerivastatin-M23-glucuronide; L-cysteine; Clonazepam; Deaminated Amiodarone (M5); Deaminated Amiodarone Glucuronide (M14); Diclofenac; Diclofenac Acyl Glucuronide; deoxycholic acid; Di-N-Desethylamiodarone (DDEA); Di-N-Desethylamiodarone Glucuronide Conjugate (DDEA_Glc); Desmethylastemizole; Desmethylastemozole Glucuronide; Gemcitabine; 2,2-Difluorodeoxyuridine; glycochenodeoxycholate; Diacetyl; Digoxin; Digoxin 16-Glucuronide; Deleobuvir; Deleobuvir Glucuronide; 5-O-Desmethyl Donepezil; 6-O-Desmethyldonepezil; Donepezil Metabolite M11; Donepezil Metabolite M12; Donepezil Metabolite M13; Donepezil Metabolite M14; Donepezil Metabolite M9; Etravarine Dihydroxylated (M4, M5, M6); Etravarine Dihydroxylated Glucuronide; Dihydroxyvoriconazole; Dihydroxyvoriconazole Glucuronide; 2-deoxy-D-ribose; Dextrorphan; Dextrorphan O-Glucuronide; Efavirenz; Efavirenz Glucuronide; Eltrombopag; Eltrombopag Glucuronide (M2); Eltrombopag M3 (Glucuronide Conjugate); Eltrombopag M4 (Glucuronide Conjugate); Estradiol c; 17beta-estradiol 3-glucosiduronic acid; Estriol c; 16-Glucuronide-estriol; Estrone cytosol; estrone 3-glucosiduronic acid; Ethanol; Ezetimibe; Ezetimibe Glucuronide; Fe2+; Fe3+; Ferrichrome; Formate; D-Fructose; Fumarate; fluvastatin; fluvstatin-glucuronide; des-isopropyl-dihydro-fluvastatin-tetranor; des-isopropyl-dihydro-fluvastatin-tetranor-glucuronide; D-Galactose; galactitol; D-Glucosamine; gamma-butyrobetaine; glycocholate; glucuronide-conjugate of 3-methoxy-acetaminophen; D-glucose; D-glucuronate; L-glutamine; Galantamine; Galantamine Glucuronide; L-glutamate; Glycine; Glycyl-L-asparagine; Glycyl-L-aspartate; glycine betaine; Glycerol; Gly-Cys; Glycyl-L-glutamine; Glycyl-L-glutamate; Glycylleucine; Glycyl-L-methionine; Glycylphenylalanine; Glycylproline; Glycyl-L-tyrosine; Gemfibrozil; Gemfibrozil 1-O-Beta-Glucuronide; Gemfibrozil M1 (4-Ring Hydroxylated Metabolite); Gemfibrozil M2 (Benzyl Alcohol Metabolite); Gemfibrozil M3 (Benzoic Acid Metabolite); M3 Glucuronide; M2 Glucuronide; M1 Glucuronide; glucuronide-thiomethyl-acetaminophen conjugate; proton; Water; Hydrogen sulfide; Hesperetin; Hesperetin 3,7-Diglucuronide; Hesperetin 3-O-Glucuronide (Aglycone Of Hesperidin); Hesperetin 3-O-Sulfate; Hesperetin 3-O-Glucuronide 7-Sulfate; Hesperetin 7-O-Glucuronide (Aglycone Of Hesperidin); Hesperetin 7-O-Sulfate; Hesperetin 7-O-Glucuronide 3-Sulfate; Hypoxanthine; ibuprofen-S; ibuprofen acyl glucuronide; L-isoleucine; Indomethacin; Indomethacin Glucuronide; Indinavir; Indanyl Glucuronide M1; Isosorbide 5-Mononitrate; Isosorbide 5-Mononitrate 2-Beta-D-Glucuronide; potassium; Ketoprofen (2-(3-Benzoylphenyl)Propionic Acid); Ketoprofen Glucuronide; D-lactate; L-lactate; Lactose; L-leucine; Losartan-E3174/ losartan-M6; Losartan; Losartan-N1-glucuronide; Losartan-M4 (glucuronide derivative); Losartan-N2-glucuronide / Losartan-M7; L-lysine; Maltose; Maltohexaose; maltotriose; D-Mannose.

Boundary reactions, extracellular space, both ways: Midazolam; Midazolam Glucuronide; Midazolam-Glucuronide; D-Methionine; L-methionine; L-methionyl-L-alanine; L-methionine-R-sulfoxide; L-Methionine Sulfoxide; magnesium; Misonidazole; Misonidazole Glucuronide; Mn2+; D-Mannitol; Menaquinone 7; Morphine; Morphine 3-Glucuronide; Morphine 6-Glucuronide; Metronidazole; Metronidazole Beta-D-Glucuronide; Sodium; Nicotinate; Nitrosochloramphenicol; Ammonium; Nisoldipine (M5); Nisoldipine (M5) Glucuronide; Norverapamil; Norverapamil Glucuronide; Nitrazepam, Benzalin, Neozepam; O2; O-Desmethylepigalantamine; O-Desmethylepigalantamine Glucuronide; O-Desmethylgalantamine; O-Desmethylgalantamine Glucuronide; Etravarine Monohydroxylated (M1, M2, M3); Etravarine Monohydroxylated Glucuronide (M7); P-Hydroxyphenobarbital; Phenobarbital O-Glucuronide; Ornithine; L-phenylalanine; Protoheme; p-hydroxyphenylpropionic acid; 3-(3-Hydroxyphenyl)Propionate Glucuronide; Phenacetin Glucuronide; hydrogenphosphate; (R)-Pantothenate; L-proline; Probenecid; Probenecid Acyl Beta-D-Glucuronide; Prontosil; Prontosil Glucuronide; Propranolol; Propranolol Glucuronide; Paroxetine Mi; Paroxetine Mii; Paroxetine Mii Glucuronide; Paroxetine Mi Glucuronide; Putrescine; pitavastatin; pitavastatin-glucuronide; pullulan (n=1200 repeat units, alpha-1,4 and alph-1,6 bounds); pravastatin; pravastatin glucuronide; R406; Lactam N-Glucuronide Of R406; R529; Glucuronide R529; Regorafenib; regorafenib-N-ß-glucuronide; Repaglinide; Repaglinide Acyl-Beta-D-Glucuronide; D-ribose; Riboflavin; SKF 104557 (N-Despropyl Ropinirole); SKF 104557 Carbamyl Glucuronide; SKF 96990; SKF 96990 Glucuronide; Hydroxy Ropinirole; SKF 89124 Glucuronide; rosuvastatin; rosuvastatin-glucuronide; Salicin; Sb-611855 (Intermediate Of M3); Sb_Y (Intermediate Of M4); D-glucitol; SCH 488128; SCH 57871; SCH 57871 Glucuronide; L-serine; Nw 1689 (N-Dealkylated Safinamide); Nw 1689 Acyl Glucuronide; Sulfathiazole; Sulfathiazole Glucuronide; simvastatin-acyl-glucuronide; 2-Sulfamoylacetylphenol; 2-Sulfamoylacetylphenol Glucuronide; simvastatin dihydroxy acid form; SN-38; SN38 glucuronide; sulfate; Spermidine; Sulfinpyrazone; Sulfinpyrazone Glucuronide; Sulfinpyrazone Sulfone; Sulfinpyrazone Sulfone Glucuronide; Sitagliptin; Sitagliptin M3 (Ether Glucuronide Conjugate Of A Hydroxylated Derivative); Sitagliptin M4 (N-Carbomyl Glucuronide Conjugate); Succinate; Sucrose; N-(2-Methyl-3-Chlorophenyl)-Anthranilic Acid; Taurine; taurocholate; taurochenodeoxycholate; Taurodeoxycholic acid; Troglitazone; Troglitazone Glucuronide; Thiamin; L-threonine; thiomethyl-sulphoxide-conjugate-acetaminophen; Tolfenamic Acid; Tolfenamic Acid 1A; Tolfenamic Acid 1B; Tolfenamic Acid 1X; Tolfenamic Acid 2; Tolfenamic Acid 2A; Tolfenamic Acid 3; Tolfenamic Acid 4; N-(2-Hydroxymethyl-3-Chlorophenyl)-Anthranilic Acid; N-(2-Hydroxymethyl-3-Chloro-4-Hydroxyphenyl)-Anthranilic Acid; N-(2-Formyl-3-Chlorophenyl) Anthranilic Acid; N-(2-Methyl-3- Chloro-4-Hydroxyphenyl)-Anthranilic Acid; Tolfenamic Acid M4A; N-(2-Methyl-3-Chloro-5-Hydroxyphenyl)-Anthranilic Acid; Tolfenamic Acid M5A; Tolfenamic Acid M5B; N-(2-Carboxy-3-Chlorophenyl)-Anthranilic Acid; N-(2-Methyl-3-Chloro-4-Metoxyphenyl)-Anthranilic Acid; Telmisartan; Telmisartan Glucuronide; thiomethyl-conjugate-acetaminophen; Tolcapone; Tolcapone N-Acetyl Amino Metabolite; Tolcapone N-Acetyl Amino Glucuronide; Tolcapone Amine Derivative; Tolcapone Amine Glucuronide; Tolcapone 3-Beta-D-Glucuronide; Tempol 1-O-Glucuronide And 4-O-Glucoside; Tempol 4-O-Glucoside; Tempol 4-O-Glucuronide; Tempol Hydroxylamine.

Boundary reactions, extracellular space, both ways: Trehalose; L-tryptophan; thiomethyl-sulphoxide-acetaminophen-glucuronide; L-tyrosine; uracil; Urea; L-valine; Xanthine; Zinc.

Genes: SAG0030_RS121360, SAG0030_RS120630, WP_001152984.1, SAG0030_RS116970, WP_000246611.1, SAG0030_RS120840, SAG0030_RS117230, SAG0030_RS112655, WP_000734869.1, gyrB, SAG0030_RS113290, QOR44_RS03030, dnaA, SAG0030_RS113630, SAG0030_RS119190, SAG0030_RS122665, SAG0030_RS118675, SAG0030_RS122500, SAG0030_RS122405, SAG0030_RS117805, WP_000609586.1, SAG0030_RS116965, SAG0030_RS120440, SAG0030_RS116905, SAG0030_RS118250, SAG0030_RS117620, SAG0030_RS113635, SAG0030_RS122410, WP_000221690.1, SAG0030_RS118855, SAG0030_RS121240, SAG0030_RS117470, SAG0030_RS117800, SAG0030_RS121090, SAG0030_RS119075, SAG0030_RS117430, SAG0030_RS121060, SAG0030_RS120085, SAG0030_RS118045, SAG0030_RS112875, SAG0030_RS115405, SAG0030_RS112870, SAG0030_RS121950, SAG0030_RS116280, SAG0030_RS116490, SAG0030_RS122860, WP_000163891.1, SAG0030_RS118680, SAG0030_RS119905, SAG0030_RS117460, SAG0030_RS117420, SAG0030_RS114255, SAG0030_RS119880, SAG0030_RS117505, SAG0030_RS118035, SAG0030_RS117495, SAG0030_RS117450, SAG0030_RS117425, SAG0030_RS117515, SAG0030_RS117500, SAG0030_RS117540, SAG0030_RS122755, SAG0030_RS119730, SAG0030_RS122570, SAG0030_RS118410, SAG0030_RS115935, SAG0030_RS113575, SAG0030_RS118860, SAG0030_RS121505, SAG0030_RS117465, SAG0030_RS120395, SAG0030_RS115400, SAG0030_RS116295, SAG0030_RS117485, SAG0030_RS118040, SAG0030_RS117445, SAG0030_RS117545, SAG0030_RS117440, SAG0030_RS115150, SAG0030_RS117490, SAG0030_RS119270, SAG0030_RS117810, SAG0030_RS117480, SAG0030_RS116155, SAG0030_RS122175, SAG0030_RS117520, SAG0030_RS119850, SAG0030_RS117455, SAG0030_RS112645, SAG0030_RS118865, SAG0030_RS117510, SAG0030_RS116610, SAG0030_RS118890, SAG0030_RS116605, SAG0030_RS115865, SAG0030_RS117435, SAG0030_RS117555, SAG0030_RS122765, SAG0030_RS118400, SAG0030_RS116660, SAG0030_RS113735, SAG0030_RS119845, SAG0030_RS118870, SAG0030_RS117475, SAG0030_RS121355, SAG0030_RS115180, SAG0030_RS121340, SAG0030_RS115240, SAG0030_RS121335, SAG0030_RS115855, SAG0030_RS115850, SAG0030_RS117550, SAG0030_RS114600, WP_000754611.1, SAG0030_RS112660, rpoD, SAG0030_RS114750